One subsystem of blankName (saracardoso/Metabolic_Models), a genome-scale metabolic model of Homo sapiens: 33 reactions and 47 genes.

reaction | equation | compartment | EC | gene rule | PMID
MAR01568 | acetaldehyde + H2O + NAD+ → acetate + 2 H+ + NADH | cytosol | 1.2.1.4, 1.2.1.5 | ALDH3B1 or ALDH3A1 or ALDH3B2 or ALDH1A3 | 11790142, 2060039, 2549038, 4387261, 8155713, 8328987 Closed in the default model.
MAR04087 | malate + NAD+ → CO2 + NADH + pyruvate | mitochondria | 1.1.1.38, 1.1.1.39 | ME2 or ME3 | 15989682, 16171388, 4407365, 4778267, 7757881, 8106447
MAR04143 | ATP + HCO3- + pyruvate → ADP + H+ + OAA + Pi | mitochondria | 6.4.1.1 | PC | 12437512, 7918683
MAR04103 | GTP + OAA → CO2 + GDP + PEP | mitochondria | 4.1.1.32 | PCK2 | 11851336, 14505680, 728402, 8325643, 8645161 Closed in the default model.
MAR04280 | H+ + NADH + pyruvate ⇌ L-lactate + NAD+ | mitochondria | 1.1.1.27 | LDHB or LDHA or UEVLD or LDHC or LDHAL6A or LDHAL6B | 12042361, 17045662, 7449128, 9927705, 18253497
MAR04089 | malate + NADP+ → CO2 + NADPH + pyruvate | cytosol | 1.1.1.38, 1.1.1.40 | RWDD2A or ME1 | 15989682, 16171388, 1935931, 4407365, 4778267, 7757881, 8106447 Closed in the default model.
MAR08512 | D-lactate + NAD+ ⇌ H+ + NADH + pyruvate | cytosol | 1.1.2.4 | LDHD | -
MAR04091 | malate + NADP+ → CO2 + NADPH + pyruvate | mitochondria | 1.1.1.38, 1.1.1.40 | ME2 or ME3 | 15989682, 16171388, 1935931, 4407365, 4778267, 7757881, 8106447
MAR04093 | acetyl-CoA + H2O → acetate + CoA + H+ | cytosol | 3.1.2.1 | ACOT12 | 11322891, 12545200, 16951743, 34392, 6151837, 7696329 Closed in the default model.
MAR04095 | acetyl-CoA + H2O → acetate + CoA + H+ | mitochondria | 3.1.2.1 | ACOT12 | 11322891, 12545200, 16951743, 34392, 6151837, 7696329 Closed in the default model.
MAR04101 | GTP + OAA → CO2 + GDP + PEP | cytosol | 4.1.1.32 | PCK1 | 11851336, 14505680, 728402, 8325643, 8645161 Closed in the default model.
MAR04193 | CDP + H+ + PEP → CTP + pyruvate | cytosol | 2.7.1.40 | PKM or PKLR | 1009117, 7154942
MAR08498 | acetone + H+ + NADPH + O2 → H2O + hydroxyacetone + NADP+ | cytosol | - | CYP2E1 | - Closed in the default model.
MAR08499 | H+ + hydroxyacetone + NADPH + O2 → 2 H2O + methylglyoxal + NADP+ | cytosol | - | CYP2E1 | - Closed in the default model.
MAR03853 | GSH + methylglyoxal → (R)-S-lactoylglutathione | cytosol | 4.4.1.5 | GLO1 or GLOD4 | -
MAR03857 | (R)-S-lactoylglutathione + H2O → D-lactate + GSH + H+ | cytosol | 3.1.2.6 | HAGH or HAGHL | -
MAR03859 | D-lactate [cytosol] + 2 ferricytochrome C [mitochondria] → 2 ferrocytochrome C [mitochondria] + 2 H+ [cytosol] + pyruvate [cytosol] | several | 1.1.2.4 | LDHD or CYB5D1 | - Closed in the default model.
MAR08502 | (R)-S-lactoylglutathione + H+ + NADH → D-lactaldehyde + GSH + NAD+ | cytosol | 1.1.1.1 | ADHFE1 or ADH6 or ADH1A or ADH7 or ADH1B or ADH5 or ADH4 or ADH1C | - Closed in the default model.
MAR08504 | D-lactaldehyde + H2O + NAD+ → D-lactate + 2 H+ + NADH | cytosol | 1.2.1.3 | ALDH3A2 or ALDH2 or ALDH1B1 or ALDH9A1 or ALDH7A1 | -
MAR08509 | D-lactaldehyde + H+ + NADPH → NADP+ + propane-1,2-diol | cytosol | 1.1.1.21, 1.1.1.2 | AKR7A2 or AKR1B1 or AKR1A1 | -
MAR08507 | NAD+ + propane-1,2-diol → D-lactaldehyde + H+ + NADH | cytosol | - | ADHFE1 or ADH6 or PTGR3 or ADH1A or ADH7 or ADH1B or ADH5 or ADH4 or ADH1C | - Closed in the default model.
MAR08508 | NAD+ + propane-1,2-diol → H+ + lactaldehyde + NADH | cytosol | - | ADHFE1 or ADH6 or PTGR3 or ADH1A or ADH7 or ADH1B or ADH5 or ADH4 or ADH1C | -
MAR03855 | H+ + lactaldehyde + NADPH → NADP+ + propane-1,2-diol | cytosol | 1.1.1.21 | AKR1B1 or AKR1B10 | - Closed in the default model.
MAR08503 | H2O + lactaldehyde + NAD+ → 2 H+ + L-lactate + NADH | cytosol | 1.2.1.4, 1.2.1.5 | ALDH3B1 or ALDH3A2 or ALDH3A1 or ALDH3B2 or ALDH9A1 or ALDH7A1 or ALDH1A3 | - Closed in the default model.
MAR08514 | 2 ferricytochrome C [mitochondria] + L-lactate [cytosol] → 2 ferrocytochrome C [mitochondria] + 2 H+ [cytosol] + pyruvate [cytosol] | several | 1.1.2.4 | LDHD or CYB5D1 | - Closed in the default model.
MAR03854 | H+ + methylglyoxal + NADH → lactaldehyde + NAD+ | cytosol | 1.1.1.21 | AKR1B1 or AKR1B10 | - Closed in the default model.
MAR08497 | H+ + methylglyoxal + NADPH → hydroxyacetone + NADP+ | cytosol | 1.1.1.21, 1.1.1.2 | AKR7A2 or AKR1B1 or AKR1A1 | -
MAR08500 | H+ + hydroxyacetone + NADPH → NADP+ + propane-1,2-diol | cytosol | 1.1.1.21, 1.1.1.2 | AKR7A2 or AKR1B1 or AKR1A1 | -
MAR08501 | H+ + methylglyoxal + NADPH → D-lactaldehyde + NADP+ | cytosol | 1.1.1.79, 1.1.1.81 | GRHPR | -
MAR08506 | H2O + lactaldehyde + NAD+ → 2 H+ + L-lactate + NADH | mitochondria | 1.2.1.3 | ALDH3A2 or ALDH2 or ALDH1B1 or ALDH9A1 or ALDH7A1 | -
MAR08511 | (R)-S-lactoylglutathione + H2O → D-lactate + GSH + H+ | mitochondria | 3.1.2.6 | HAGH or HAGHL | -
MAR08516 | DHAP → methylglyoxal + Pi | cytosol | - | AUH | -
MAR08517 | GAP → methylglyoxal + Pi | cytosol | 4.2.3.3 | - | - Closed in the default model.

Subsystem: Pyruvate metabolism